1196163.3 (emmamglass/PATHGENN): Starch and sucrose metabolism
Organism: Listeria monocytogenes serotype 1/2b str. 10-0810
16 reactions and 30 genes.
The model file names no subsystems; reactions are grouped by the subsystem or pathway that their identifiers have in BiGG, VMH, KEGG or MetaCyc, so a group may be only a fragment of its pathway.
The model names genes by KEGG entries, such as dori:FH5T_18340. These are probably homologs, not this organism's own genes.

reaction | equation | compartment | EC | gene rule | PMID
Sucrose:Phosphate Alpha-D-Glucosyltransferase | Sucrose + Phosphate <-> Glucose-1-phosphate + D-Fructose | cytosol | 2.4.1.7 | dori:FH5T_18340 or lmc:Lm4b_00279 | -
Beta-Fructofuranosidase | H2O + 6-Phosphosucrose <-> D-glucose-6-phosphate + D-Fructose | cytosol | 3.2.1.26 | cthd:CDO33_13035 | -
Cellobiose:Phosphate Alpha-D-Glucosyltransferase | Glucose-1-phosphate + beta-D-Glucose -> beta-Cellobiose + Phosphate | cytosol | 2.4.1.20 | ial:IALB_1177 | -
D-Glucoside glucohydrolase | D-Glucoside + H2O <-> ROH + D-Glucose | cytosol | 3.2.1.21 | noa:BKM31_32915 or now:GBF35_11770 or lmf:LMOf2365_1753 or lmw:LMOSLCC2755_2805 or lmw:LMOSLCC2755_0369 | -
Cellobiose Glucohydrolase | CELB + H2O <-> 2 beta-D-Glucose | cytosol | 3.2.1.21 | noa:BKM31_32915 or now:GBF35_11770 or lmf:LMOf2365_1753 or lmw:LMOSLCC2755_2805 or lmw:LMOSLCC2755_0369 | -
Isomaltose 6-alpha-D-glucanohydrolase | Brachiose + H2O <-> beta-D-Glucose + ALPHA-D-GLUCOSE | cytosol | 3.2.1.10 | lmf:LMOf2365_0195 or lmf:LMOf2365_0270 | -
maltose glucohydrolase | Maltose + H2O <-> 2 ALPHA-D-GLUCOSE | cytosol | 3.2.1.20 | lmc:Lm4b_00180 or hba:Hbal_2466 or cay:CEA_G2898 or saca:FFV09_16835 or fln:FLA_4894 | -
R06088 | H2O + Sucrose <-> FRUCTOSE + ALPHA-D-GLUCOSE | cytosol | 3.2.1.20, 3.2.1.26, 3.2.1.48 | lmc:Lm4b_00180 or hba:Hbal_2466 or cay:CEA_G2898 or saca:FFV09_16835 or fln:FLA_4894 or cthd:CDO33_13035 | -
Alpha,Alpha-Trehalose-6-Phosphate Phosphoglucohydrolase | Trehalose 6-phosphate + H2O <-> ALPHA-D-GLUCOSE + 6-O-phosphonato-alpha-D-glucopyranose | cytosol | 3.2.1.122 | lmot:LMOSLCC2540_1305 or lmc:Lm4b_00878 | -
Maltose:phosphate 1-beta-D-glucosyltransferase | beta-D-Glucose 1-phosphate + ALPHA-D-GLUCOSE -> Phosphate + Maltose | cytosol | 2.4.1.8 | lmot:LMOSLCC2540_2218 | -
Protein-N(pai)-phosphohistidine:sugar N(pai)-phosphotransferase | Maltose + Protein N-pros-phosphohistidine <-> maltose-6-phosphate + Protein histidine | cytosol | 2.7.1.69 | lmn:LM5578_1099 | -
R06212 | Sucrose + Protein N-pros-phosphohistidine <-> 6-Phosphosucrose + Protein histidine | cytosol | 2.7.1.69 | cpat:CLPA_c29830 or lmoj:LM220_19860 or rum:CK1_30570 | -
rxn11965 | TRHL + Protein N-pros-phosphohistidine <-> Trehalose 6-phosphate + Protein histidine | cytosol | 2.7.1.69 | lmn:LM5578_1099 or lmf:LMOf2365_1272 | -
Hexokinase | ATP + FRUCTOSE <-> ADP + H+ + 6-O-phosphonato-beta-D-fructofuranose | cytosol | 2.7.1.1, 2.7.1.4 | lmf:LMOf2365_0829 | -
beta-D-Glucose 1-phosphate 1,6-phosphomutase | beta-D-Glucose 1-phosphate <-> beta-D-Glucose 6-phosphate | cytosol | 5.4.2.6 | csh:Closa_0870 or agw:QT03_C0001G1306 or lmt:LMRG_01867 or rhoz:GXP67_35640 | -
UDP glucuronic epimerase | UDPglucuronate <-> UDPgalacturonate | cytosol | 5.1.3.6 | deo:CAY53_10930 | -

Genes: dori:FH5T_18340, lmc:Lm4b_00279, noa:BKM31_32915, now:GBF35_11770, lmf:LMOf2365_1753, lmw:LMOSLCC2755_2805, lmw:LMOSLCC2755_0369, lmc:Lm4b_00180, hba:Hbal_2466, cay:CEA_G2898, saca:FFV09_16835, fln:FLA_4894, cthd:CDO33_13035, csh:Closa_0870, agw:QT03_C0001G1306, lmt:LMRG_01867, rhoz:GXP67_35640, lmot:LMOSLCC2540_1305, lmc:Lm4b_00878, lmf:LMOf2365_0195, lmf:LMOf2365_0270, cpat:CLPA_c29830, lmoj:LM220_19860, rum:CK1_30570, lmot:LMOSLCC2540_2218, deo:CAY53_10930, lmn:LM5578_1099, lmf:LMOf2365_1272, ial:IALB_1177, lmf:LMOf2365_0829